Methionine Metabolism in an organism or community that the file does not name
Subsystem of ST32133_grampos_2022gapclosed (jeremymchacon/comets_protocols), a genome-scale metabolic model of an organism or community that the file does not name. It holds 20 reactions and 24 genes.
The model file names no subsystems; reactions are grouped by the subsystem or pathway that their identifiers have in BiGG, VMH, KEGG or MetaCyc, so a group may be only a fragment of its pathway.

1. Homoserine O trans acetylase, EC 2.3.1.31
   Acetyl-CoA + L-Homoserine ⇌ CoA + O Acetyl L homoserine  (cytosol)
   Genes: G_ST2676247467 or ST2676256391

2. O acetylhomoserine  thiol  lyase, EC 2.5.1.49
   Hydrogen sulfide + O Acetyl L homoserine → Acetate + H+ + L-Homocysteine  (cytosol)
   Genes: ST2676247604

3. Adenosylhomocysteinase, EC 3.3.1.1
   S-Adenosyl-L-homocysteine + H2O ⇌ Adenosine + L-Homocysteine  (cytosol)
   Genes: ST2676251069

4. Cystathionine beta synthase, EC 4.2.1.22
   L-Homocysteine + L-Serine → L-Cystathionine + H2O  (cytosol)
   Genes: G_ST2676252939 or ST2676254628

5. Cystathionine g lyase, EC 4.4.1.1
   L-Cystathionine + H2O → 2-Oxobutanoate + L-Cysteine + Ammonium  (cytosol)
   Genes: G_ST2676247604 or ST2676248736

6. Metb1, EC 2.5.1.48
   L-Cysteine + O Acetyl L homoserine → Acetate + L-Cystathionine + H+  (cytosol)
   Genes: ST2676247604

7. Cystathionine b-lyase, EC 4.4.1.8
   L-Cystathionine + H2O → L-Homocysteine + Ammonium + Pyruvate  (cytosol)
   Genes: G_ST2676247604 or ST2676247969 or ST2676256392

8. Homocysteine S-methyltransferase, EC 2.1.1.10
   S-Adenosyl-L-methionine + L-Homocysteine → S-Adenosyl-L-homocysteine + H+ + L-Methionine  (cytosol)
   Genes: G_ST2676251409 or ST2676254651

9. S-adenosylhomocysteine nucleosidase, EC 3.2.2.9
   S-Adenosyl-L-homocysteine + H2O → Adenine + S-Ribosyl-L-homocysteine  (cytosol)
   Genes: ST2676252600

10. Methionine adenosyltransferase, EC 2.5.1.6
   ATP + H2O + L-Methionine → S-Adenosyl-L-methionine + Phosphate + Diphosphate  (cytosol)
   Genes: ST2676249011

11. Methionine g lyase, EC 4.4.1.11
   H2O + L-Methionine → 2-Oxobutanoate + Ammonium + Methanethiol  (cytosol)
   Genes: ST2676247604

12. Methionine oxidation (spontaneous)
   Hydrogen peroxide + L-Methionine → H2O + L-Methionine Sulfoxide  (cytosol)
   Genes: none (spontaneous)

13. L-methionine-S-oxide reductase, EC 1.8.4.14
   L-Methionine Sulfoxide + Reduced thioredoxin → H2O + L-Methionine + Oxidized thioredoxin  (cytosol)
   Genes: G_ST2676248187 or ST2676252017 or ST2676253235 or (G_ST2676248187 and ST2676253237) or (G_ST2676252017 and ST2676253237) or (G_ST2676253237 and ST2676253683)

14. Methionine oxidation 2 (spontaneous)
   Hydrogen peroxide + L-Methionine → H2O + L-methionine-R-sulfoxide  (cytosol)
   Genes: none (spontaneous)

15. L-methionine-R-sulfoxide reductase, EC 1.8.4.14
   L-methionine-R-sulfoxide + Reduced thioredoxin → H2O + L-Methionine + Oxidized thioredoxin  (cytosol)
   Genes: G_ST2676248187 or ST2676252017 or ST2676253683 or ST2676254484

16. Methionine synthase, EC 2.1.1.13
   5-Methyltetrahydrofolate + L-Homocysteine → H+ + L-Methionine + 5,6,7,8-Tetrahydrofolate  (cytosol)
   Genes: ST2676249231

17. O-succinylhomoserine lyase (L-cysteine), EC 2.5.1.48
   L-Cysteine + O-Succinyl-L-homoserine → L-Cystathionine + H+ + Succinate  (cytosol)
   Genes: G_ST2676247604 or ST2676248736 or ST2676253239

18. Homoserine O-succinyltransferase, EC 2.3.1.46
   L-Homoserine + Succinyl-CoA → CoA + O-Succinyl-L-homoserine  (cytosol)

19. O-succinylhomoserine lyase (H2S), EC 2.5.1.48
   Hydrogen sulfide + O-Succinyl-L-homoserine → H+ + L-Homocysteine + Succinate  (cytosol)
   Genes: G_ST2676247604 or ST2676248736

20. O succinylhomoserine lyase  elimination   reversible, EC 4.2.99.9
   H2O + O-Succinyl-L-homoserine → 2-Oxobutanoate + H+ + Ammonium + Succinate  (cytosol)
   Genes: G_ST2676247604 or ST2676248736 or ST2676253239

Genes: ST2676251069, ST2676252600, ST2676247604, G_ST2676247604, ST2676248736, ST2676247969, ST2676256392, G_ST2676252939, ST2676254628, G_ST2676251409, ST2676254651, G_ST2676247467, ST2676256391, ST2676249011, ST2676249231, G_ST2676248187, ST2676252017, ST2676253235, ST2676253237, G_ST2676252017, G_ST2676253237, ST2676253683, ST2676254484, ST2676253239